Valine, leucine and isoleucine degradation in an organism or community that the file does not name
Subsystem of SRR9219813.asm1 (Gibbons-Lab/2021_microbiome_course_data), a genome-scale metabolic model of an organism or community that the file does not name. It holds 8 reactions and 8 genes.
The model file names no subsystems; reactions are grouped by the subsystem or pathway that their identifiers have in BiGG, VMH, KEGG or MetaCyc, so a group may be only a fragment of its pathway.

- 2-Methylprop-2-enoyl-CoA + H2O → (S)-3-Hydroxyisobutyryl-CoA in the cytosol. 3-hydroxyacyl-CoA dehydratase (3-hydroxyisobutyryl-CoA) (mitochondria) (EC 4.2.1.17), encoded by k141_51_188.
- 4-Methyl-2-oxopentanoate + Coenzyme A + Nicotinamide adenine dinucleotide ⇌ CO2 + Isovaleryl-CoA + Nicotinamide adenine dinucleotide - reduced in the cytosol. 2-oxoisovalerate dehydrogenase (acylating; 4-methyl-2-oxopentaoate) (EC 1.2.1.25), encoded by k141_88_48 or (k141_88_47 and k141_88_48 and k141_88_49) or (k141_88_47 and k141_88_48 and k141_88_50) or (k141_88_48 and k141_88_49 and k141_88_50) or (k141_88_47 and k141_88_48 and k141_88_49 and k141_88_50).
- 3-Methyl-2-oxobutanoate + Coenzyme A + Nicotinamide adenine dinucleotide → CO2 + Isobutyryl-CoA + Nicotinamide adenine dinucleotide - reduced in the cytosol. 2-oxoisovalerate dehydrogenase (acylating; 3-methyl-2-oxobutanoate) (EC 1.2.1.25), encoded by k141_88_48 or (k141_88_47 and k141_88_48 and k141_88_49) or (k141_88_47 and k141_88_48 and k141_88_50) or (k141_88_48 and k141_88_49 and k141_88_50) or (k141_88_47 and k141_88_48 and k141_88_49 and k141_88_50).
- (S)-3-Methyl-2-oxopentanoate + Coenzyme A + Nicotinamide adenine dinucleotide → 2-Methylbutanoyl-CoA + CO2 + Nicotinamide adenine dinucleotide - reduced in the cytosol. 2-oxoisovalerate dehydrogenase (acylating; 3-methyl-2-oxopentanoate) (EC 1.2.1.25), encoded by k141_88_48 or (k141_88_47 and k141_88_48 and k141_88_49) or (k141_88_47 and k141_88_48 and k141_88_50) or (k141_88_48 and k141_88_49 and k141_88_50) or (k141_88_47 and k141_88_48 and k141_88_49 and k141_88_50).
- 2-Methylbutanoyl-CoA + Flavin adenine dinucleotide oxidized → Trans-2-Methylbut-2-enoyl-CoA + Flavin adenine dinucleotide reduced in the cytosol. 2-oxoisovalerate dehydrogenase (acylating; 3-methyl-2-oxopentanoate) (EC 1.3.99.3), no gene assigned.
- Trans-2-Methylbut-2-enoyl-CoA + H2O → (S)-3-Hydroxy-2-methylbutyryl-CoA in the cytosol. 2 Methylprop 2 enoyl CoA  2 Methylbut 2 enoyl CoA (EC 4.2.1.17), encoded by k141_51_188.
- (S)-3-Hydroxy-2-methylbutyryl-CoA + Nicotinamide adenine dinucleotide ⇌ 2-Methyl-3-acetoacetyl-CoA + H+ + Nicotinamide adenine dinucleotide - reduced in the cytosol. 3 hydroxyacyl CoA dehydrogenase  2 Methylacetoacetyl CoA (EC 1.1.1.178, 1.1.1.35), encoded by k141_21_159 or k141_61_8.
- 2-Methyl-3-acetoacetyl-CoA + Coenzyme A → Acetyl-CoA + Propanoyl-CoA in the cytosol. 2-Methylacetyl-CoA thiolase (EC 2.3.1.16, 2.3.1.9), encoded by k141_13_118.

Genes: k141_51_188, k141_21_159, k141_61_8, k141_13_118, k141_88_48, k141_88_47, k141_88_49, k141_88_50